Fructose and mannose metabolism in Listeria monocytogenes
Subsystem of Listeria_monocytogenes_SLCC_2540 (opencobra/cobratoolbox), a genome-scale metabolic model of Listeria monocytogenes. It holds 8 reactions and 10 genes.

1. D-Fructose 1-Phosphate D-Glyceraldehyde-3-Phosphate-Lyase (FBA2), EC 4.1.2.13
   D-Fructose 1-phosphate ⇌ Dihydroxyacetone phosphate + D-Glyceraldehyde  (cytosol)
   Genes: 879089.6.peg.2228 or 879089.6.peg.2594

2. Rhamnulose-1-phosphate aldolase (RMPA), EC 4.1.2.19
   L-Rhamnulose 1-phosphate ⇌ Dihydroxyacetone phosphate + (S)-lactaldehyde  (cytosol)
   Genes: 879089.6.peg.2899

3. Hexokinase (D-Fructose:ATP) (HEX7), EC 2.7.1.1, 2.7.1.4
   ATP + D-Fructose → ADP + D-Fructose 6-phosphate + proton  (cytosol)
   Genes: 879089.6.peg.776 or 879089.6.peg.812

4. Mannose-6-Phosphate Isomerase (MAN6PI), EC 5.3.1.8
   D-Mannose 6-phosphate ⇌ D-Fructose 6-phosphate  (cytosol)
   Genes: 879089.6.peg.2205

5. sorbitol-6-phosphate dehydrogenase (SBTPD), EC 1.1.1.140
   Nicotinamide adenine dinucleotide + D-Sorbitol 6-phosphate ⇌ D-Fructose 6-phosphate + proton + Nicotinamide adenine dinucleotide - reduced  (cytosol)
   Genes: 879089.6.peg.550

6. Phosphomannomutase (PMANM), EC 5.4.2.8
   D-Mannose 1-phosphate ⇌ D-Mannose 6-phosphate  (cytosol)
   Genes: 879089.6.peg.2511

7. L-rhamnose isomerase (RMI), EC 5.3.1.14
   L-Rhamnose ⇌ L-Rhamnulose  (cytosol)
   Genes: 879089.6.peg.2900

8. rhamnulokinase (RMK), EC 2.7.1.5
   ATP + L-Rhamnulose → ADP + proton + L-Rhamnulose 1-phosphate  (cytosol)
   Genes: 879089.6.peg.2901